Galactose metabolism in Pediococcus claussenii ATCC BAA-344
Subsystem of KBase model GCF_000237995.1, a genome-scale metabolic model of Pediococcus claussenii ATCC BAA-344. It holds 11 reactions and 9 genes.
The model file names no subsystems; reactions are grouped by the subsystem or pathway that their identifiers have in BiGG, VMH, KEGG or MetaCyc, so a group may be only a fragment of its pathway.

reaction | equation | compartment | EC | gene rule | PMID
rxn02314_c0: ATP:D-tagatose-6-phosphate 1-phosphotransferase | ATP + D-Tagatose 6-phosphate <=> ADP + H+ + D-Tagatose 1,6-biphosphate | cytosol | 2.7.1.11, 2.7.1.144, 2.7.1.56 | PECL_RS03950 or PECL_RS04265 | -
rxn00787_c0: D-tagatose 1,6-bisphosphate D-glyceraldehyde-3-phosphate-lyase (glycerone-phosphate-forming) | D-Tagatose 1,6-biphosphate <=> Glycerone-phosphate + Glyceraldehyde3-phosphate | cytosol | 4.1.2.40 | PECL_RS00195 | -
rxn00214_c0: UDPglucose 4-epimerase | UDP-glucose <=> UDP-galactose | cytosol | 5.1.3.2 | PECL_RS02400 | -
rxn00358_c0: UDP-D-galactopyranose furanomutase | UDP-galactose <=> UDP-D-galacto-1,4-furanose | cytosol | 5.4.99.9 | PECL_RS06000 | -
rxn00355_c0: UTP:alpha-D-galactose-1-phosphate uridylyltransferase | UTP + D-Galactose 1-phosphate <=> PPi + UDP-galactose | cytosol | 2.7.7.10 | PECL_RS07940 | -
rxn02596_c0: a-galactosidase (stachyose) | H2O + Stachyose => Galactose + Melitose | cytosol | 3.2.1.22 | PECL_RS07960 | -
rxn00817_c0: melibiose galactohydrolase | H2O + Melibiose <=> D-Glucose + Galactose | cytosol | 3.2.1.22 | PECL_RS07960 | -
rxn00808_c0: ATP:D-galactose 1-phosphotransferase | ATP + Galactose <=> ADP + H+ + D-Galactose 1-phosphate | cytosol | 2.7.1.6 | PECL_RS07945 | -
rxn00818_c0: Raffinose galactohydrolase | H2O + Melitose => Sucrose + Galactose | cytosol | 3.2.1.22 | PECL_RS07960 | -
rxn00575_c0: sucrose glucohydrolase | H2O + Sucrose => D-Glucose + D-Fructose | cytosol | 3.2.1.10, 3.2.1.20, 3.2.1.48 | PECL_RS08180 | -
rxn03838_c0: rxn03838 | H2O + Manninotriose => Galactose + Melibiose | cytosol | 3.2.1.22 | PECL_RS07960 | -